Lysine biosynthesis - Rhodococcus sp. SGAir0479
KEGG pathway rhsq00300
Organism: Rhodococcus sp. SGAir0479 (Prokaryotes > Bacteria > Actinomycetota > Rhodococcus)
Projected from a reference pathway through KEGG orthologs, so not all of it need apply to this organism.
Only part of this genome's gene assignments is listed here.
Class: Metabolism > Amino acid metabolism

## Reactions
meso-2,6-Diaminoheptanedioate => L-Lysine. meso-2,6-Diaminoheptanedioate <=> L-Lysine + CO2 (R00451, EC 4.1.1.20). Catalysed by diaminopimelate decarboxylase: lysA (E7742_04545).
2,3,4,5-Tetrahydrodipicolinate => N-Succinyl-2-L-amino-6-oxoheptanedioate. Succinyl-CoA + 2,3,4,5-Tetrahydrodipicolinate + H2O <=> CoA + N-Succinyl-2-L-amino-6-oxoheptanedioate (R04365, EC 2.3.1.117). Catalysed by 2,3,4,5-tetrahydropyridine-2,6-dicarboxylate N-succinyltransferase: dapD (E7742_03100).

## Modules complete in this genome
Lysine biosynthesis, succinyl-DAP pathway, aspartate => lysine (M00016)
